Limonene and pinene degradation in Neisseria sicca
Subsystem of 490.6 (emmamglass/PATHGENN), a genome-scale metabolic model of Neisseria sicca. It holds 3 reactions and 3 genes.
The model file names no subsystems; reactions are grouped by the subsystem or pathway that their identifiers have in BiGG, VMH, KEGG or MetaCyc, so a group may be only a fragment of its pathway.
Identifiers like lmoi:VV02_08280 are KEGG genes, often of other species, which seem to stand in for this genome's matching genes.

reaction | equation | compartment | EC | gene rule | PMID
rxn14136_c: 4-isopropenyl-7-methyloxepan-2-one lactonohydrolase | (4S,7R)-4-Isopropenyl-7-methyl-2-oxo-oxepanone + H2O -> (3S)-6-Hydroxy-3-isopropenyl-heptanoate + H+ | cytosol | 3.1.1.83 | lmoi:VV02_08280 | -
rxn02772_c: Perillyl-alcohol:NAD+ oxidoreductase | Perillyl alcohol + NAD <-> Perillaldehyde + NADH + H+ | cytosol | 1.1.1.144 | ag:AAC25032 | -
rxn04234_c: Aldehyde:NAD+ oxidoreductase | H2O + NAD + Perillaldehyde <-> Perillic acid + NADH + 2 H+ | cytosol | 1.2.1.3 | nsi:A6J88_06175 | -

Genes: lmoi:VV02_08280, ag:AAC25032, nsi:A6J88_06175